One subsystem of AGORA2 Mycobacterium abscessus 3A 0930 R, a genome-scale metabolic model of Mycobacterium abscessus 3A 0930 R, version 2.01: 7 reactions and 14 genes.
Reactions are grouped by the subsystem they have in other AGORA2 strains.

- 5-Carboxy-2-oxohept-3-enedioate + H+ => 2-Hydroxyhepta-2-4-dienedioate + CO2 in the cytoplasm. 5 carboxy 2 oxohept 3 enedioate decarboxylation (EC 4.1.1.68), encoded by HJ98_RS09090.
- 2-Hydroxyhepta-2-4-dienedioate <=> 2-Oxohept-3-ene-1,7-dioate in the cytoplasm. 2-hydroxyhepta-2,4-diene-1,7-dioate isomerase (EC 4.1.1.68), encoded by HJ98_RS09090.
- L-Arogenate + NAD+ <=> CO2 + NADH + L-tyrosine in the cytoplasm. Arogenate dehydrogenase (NAD+) (EC 1.3.1.43), encoded by 1001720.3.201_22.peg.
- L-Arogenate + NADP+ <=> CO2 + NADPH + L-tyrosine in the cytoplasm. Arogenate dehydrogenase (NADP+) (EC 1.3.1.78), encoded by HJ98_RS24575.
- 2-Oxoglutarate + L-tyrosine <=> 3-(4-hydroxyphenyl)pyruvate + L-glutamate in the cytoplasm. Tyrosine Transaminase (EC 2.6.1.1, 2.6.1.5, 2.6.1.57, 2.6.1.9), encoded by 1001720.3.113_17.peg or 1001720.3.2207_17.peg or 1001720.3.2761_20.peg or 1001720.3.3523_21.peg or 1001720.3.3725_21.peg or 1001720.3.4510_21.peg or 1001720.3.823_21.peg or 1001720.3.856_21.peg or 1001720.3.90_21.peg.
- 3-(4-hydroxyphenyl)pyruvate + O2 => CO2 + homogentisate in the cytoplasm. 4-Hydroxyphenylpyruvate:Oxygen Oxidoreductase (EC 1.13.11.27), encoded by HJ98_RS21210.
- H2O + O2 + Tyramine => (4-hydroxyphenyl)acetaldehyde + Hydrogen peroxide + Ammonium in the cytoplasm. Tyramine:Oxygen Oxidoreductase (Deaminating) (Flavin-Containing) (Cytosol) (EC 1.4.3.21, 1.4.3.4, 1.4.9.2, 1.4.99.4), encoded by HJ98_RS04340.

Subsystem: Tyrosine metabolism